Exchange and demand reactions in an organism or community that the file does not name
Subsystem of carveme_model (segrelab/GEM-atcc27126), a genome-scale metabolic model of an organism or community that the file does not name. It holds 2 reactions.

Boundary reactions, extracellular space, both ways: D-Galacturonate; Propanoyl phosphate.